# Microbial metabolism in diverse environments - Rhopalosiphum maidis (corn leaf aphid)
KEGG pathway rmd01120
Organism: Rhopalosiphum maidis (corn leaf aphid) (Eukaryotes > Animals > Insects > other Insecta)
Derived from the reference map by orthology, which does not show that the pathway is active here.
Class: Pathway map

## Pentose phosphate pathway (Pentose phosphate cycle) (module M00004, complete in this genome)
(1) beta-D-Glucose 6-phosphate <=> D-Glucono-1,5-lactone 6-phosphate. beta-D-Glucose 6-phosphate + NADP+ <=> D-Glucono-1,5-lactone 6-phosphate + NADPH + H+ (R02736, EC 1.1.1.363, 1.1.1.49). Catalysed by glucose-6-phosphate 1-dehydrogenase: Zw (113559064). Alternatively: beta-D-Glucose 6-phosphate + NAD+ <=> D-Glucono-1,5-lactone 6-phosphate + NADH + H+ (R10907, EC 1.1.1.363). Catalysed by glucose-6-phosphate 1-dehydrogenase: Zw.
(2) D-Glucono-1,5-lactone 6-phosphate <=> 6-Phospho-D-gluconate. D-Glucono-1,5-lactone 6-phosphate + H2O <=> 6-Phospho-D-gluconate (R02035, EC 3.1.1.31). Catalysed by 6-phosphogluconolactonase: 113561034.
(3) 6-Phospho-D-gluconate <=> D-Ribulose 5-phosphate. 6-Phospho-D-gluconate + NADP+ <=> D-Ribulose 5-phosphate + CO2 + NADPH + H+ (R01528, EC 1.1.1.44). Catalysed by 6-phosphogluconate dehydrogenase: Pgd (113550639). Alternatively: 6-Phospho-D-gluconate + NAD+ <=> D-Ribulose 5-phosphate + CO2 + NADH + H+ (R10221, EC 1.1.1.343). Catalysed by 6-phosphogluconate dehydrogenase: Pgd.
(4) D-Ribulose 5-phosphate <=> D-Xylulose 5-phosphate (R01529, EC 5.1.3.1). Catalysed by ribulose-phosphate 3-epimerase: Rpe (113551136).
(5) From the product of step 3: D-Ribulose 5-phosphate <=> D-Ribose 5-phosphate. D-Ribose 5-phosphate <=> D-Ribulose 5-phosphate (R01056, EC 5.3.1.6). Catalysed by ribose 5-phosphate isomerase A: Rpi (113548510).
(6) D-Ribose 5-phosphate + D-Xylulose 5-phosphate <=> Sedoheptulose 7-phosphate + D-Glyceraldehyde 3-phosphate. Sedoheptulose 7-phosphate + D-Glyceraldehyde 3-phosphate <=> D-Ribose 5-phosphate + D-Xylulose 5-phosphate (R01641, EC 2.2.1.1). Catalysed by transketolase: 113555665.
(7) Sedoheptulose 7-phosphate + D-Glyceraldehyde 3-phosphate <=> D-Erythrose 4-phosphate + D-Fructose 6-phosphate (R08575, EC 2.2.1.2). Catalysed by transaldolase: Taldo (113549944).
(8) D-Erythrose 4-phosphate + D-Xylulose 5-phosphate <=> D-Fructose 6-phosphate + D-Glyceraldehyde 3-phosphate. D-Fructose 6-phosphate + D-Glyceraldehyde 3-phosphate <=> D-Erythrose 4-phosphate + D-Xylulose 5-phosphate (R01067, EC 2.2.1.1). Catalysed by transketolase: 113555665.
(9) D-Fructose 6-phosphate <=> alpha-D-Glucose 6-phosphate. alpha-D-Glucose 6-phosphate <=> D-Fructose 6-phosphate (R13199, EC 5.3.1.9). Catalysed by glucose-6-phosphate isomerase: Pgi (113547995).
(10) alpha-D-Glucose 6-phosphate <=> beta-D-Glucose 6-phosphate (R02739, EC 5.1.3.15, 5.3.1.9). Catalysed by glucose-6-phosphate 1-epimerase: 113548054; glucose-6-phosphate isomerase: Pgi.

## Reductive pentose phosphate cycle (Calvin cycle) (module M00165, partly present)
(1) CO2 + D-Ribulose 1,5-bisphosphate <=> 3-Phospho-D-glycerate. Reaction R00024. No gene is listed for this step.
(2) 3-Phospho-D-glycerate <=> 3-Phospho-D-glyceroyl phosphate. ATP + 3-Phospho-D-glycerate <=> ADP + 3-Phospho-D-glyceroyl phosphate (R01512, EC 2.7.2.3). Catalysed by phosphoglycerate kinase: Pgk (113553853).
(3) 3-Phospho-D-glyceroyl phosphate <=> D-Glyceraldehyde 3-phosphate. D-Glyceraldehyde 3-phosphate + Orthophosphate + NAD+ <=> 3-Phospho-D-glyceroyl phosphate + NADH + H+ (R01061, EC 1.2.1.12). Catalysed by glyceraldehyde 3-phosphate dehydrogenase (phosphorylating): 113547810, 113557631, 113557670.
(4) D-Glyceraldehyde 3-phosphate <=> Glycerone phosphate (R01015, EC 5.3.1.1). Catalysed by triosephosphate isomerase (TIM): Tpi (113560450).
(5) D-Glyceraldehyde 3-phosphate + Glycerone phosphate <=> D-Fructose 1,6-bisphosphate. D-Fructose 1,6-bisphosphate <=> Glycerone phosphate + D-Glyceraldehyde 3-phosphate (R01068, EC 4.1.2.13). Catalysed by fructose-bisphosphate aldolase, class I: Ald1 (113552758).
(6) D-Fructose 1,6-bisphosphate <=> D-Fructose 6-phosphate. D-Fructose 1,6-bisphosphate + H2O <=> D-Fructose 6-phosphate + Orthophosphate (R00762, EC 3.1.3.11). Catalysed by fructose-1,6-bisphosphatase I: 113554450, 113554451.
(7) D-Fructose 6-phosphate + D-Glyceraldehyde 3-phosphate <=> D-Erythrose 4-phosphate + D-Xylulose 5-phosphate. Reaction R01067 (113555665), as in step 8 of module M00004.
(8) D-Erythrose 4-phosphate + Glycerone phosphate <=> Sedoheptulose 1,7-bisphosphate. Sedoheptulose 1,7-bisphosphate <=> Glycerone phosphate + D-Erythrose 4-phosphate (R01829, EC 4.1.2.13). Catalysed by fructose-bisphosphate aldolase, class I: Ald1.
(9) From the product of step 7: D-Erythrose 4-phosphate + D-Fructose 6-phosphate <=> Sedoheptulose 7-phosphate + D-Glyceraldehyde 3-phosphate. Reaction R08575 (Taldo), as in step 7 of module M00004.
(10) From the product of step 8: Sedoheptulose 1,7-bisphosphate <=> Sedoheptulose 7-phosphate. Reaction R01845. No gene is listed for this step.
(11) Sedoheptulose 7-phosphate + D-Glyceraldehyde 3-phosphate <=> D-Ribose 5-phosphate + D-Xylulose 5-phosphate. Reaction R01641 (113555665), as in step 6 of module M00004.
(12) D-Ribose 5-phosphate <=> D-Ribulose 5-phosphate. Reaction R01056 (Rpi), as in step 5 of module M00004.
(13) From the product of step 11: D-Xylulose 5-phosphate <=> D-Ribulose 5-phosphate. Reaction R01529 (Rpe), as in step 4 of module M00004.
(14) D-Ribulose 5-phosphate <=> D-Ribulose 1,5-bisphosphate. Reaction R01523. No gene is listed for this step.

## Further reactions
  Acetyl-CoA <=> Malonyl-CoA. ATP + Acetyl-CoA + HCO3- <=> ADP + Orthophosphate + Malonyl-CoA (R00742, EC 6.4.1.2). Catalysed by acetyl-CoA carboxylase / biotin carboxylase 1: ACC (113560189).
  3-Hydroxypropionyl-CoA <=> Propenoyl-CoA. 3-Hydroxypropionyl-CoA <=> Propenoyl-CoA + H2O (R03045, EC 4.2.1.17). Catalysed by enoyl-CoA hydratase: Echs1 (113553127); enoyl-CoA hydratase / long-chain 3-hydroxyacyl-CoA dehydrogenase: Mtpalpha (113555782).
  Succinate <=> Fumarate. Quinone + Succinate <=> Hydroquinone + Fumarate (R02164, EC 1.3.5.1). Catalysed by succinate dehydrogenase (ubiquinone) flavoprotein subunit: SdhA (113550287); succinate dehydrogenase (ubiquinone) iron-sulfur subunit: 113547773; succinate dehydrogenase (ubiquinone) cytochrome b560 subunit: 113553139; succinate dehydrogenase (ubiquinone) membrane anchor subunit: SdhD (113548880).
  Fumarate <=> (S)-Malate. (S)-Malate <=> Fumarate + H2O (R01082, EC 4.2.1.2). Catalysed by fumarate hydratase, class II: 113549592.
  Crotonoyl-CoA <=> (S)-3-Hydroxybutanoyl-CoA. (S)-3-Hydroxybutanoyl-CoA <=> Crotonoyl-CoA + H2O (R03026, EC 4.2.1.17). Catalysed by enoyl-CoA hydratase: Echs1; enoyl-CoA hydratase / long-chain 3-hydroxyacyl-CoA dehydrogenase: Mtpalpha.
  (S)-3-Hydroxybutanoyl-CoA <=> Acetoacetyl-CoA. (S)-3-Hydroxybutanoyl-CoA + NAD+ <=> Acetoacetyl-CoA + NADH + H+ (R01975, EC 1.1.1.35). Catalysed by 3-hydroxyacyl-CoA dehydrogenase: 113553196.
  Acetoacetyl-CoA <=> Acetyl-CoA. 2 Acetyl-CoA <=> CoA + Acetoacetyl-CoA (R00238, EC 2.3.1.9). Catalysed by acetyl-CoA C-acetyltransferase: Acat2 (113556236), Acat1 (113560541).
  Pyruvate <=> Oxaloacetate. ATP + Pyruvate + HCO3- <=> ADP + Orthophosphate + Oxaloacetate (R00344, EC 6.4.1.1). Catalysed by pyruvate carboxylase: PCB (113551195).
  Oxaloacetate <=> (S)-Malate. (S)-Malate + NAD+ <=> Oxaloacetate + NADH + H+ (R00342, EC 1.1.1.37). Catalysed by malate dehydrogenase: 113549462, 113550394, Mdh1 (113553306); malate dehydrogenase: Mdh2 (113552113).
  2-Oxoglutarate <=> Isocitrate. Isocitrate + NADP+ <=> 2-Oxoglutarate + CO2 + NADPH + H+ (R00267, EC 1.1.1.42). Catalysed by isocitrate dehydrogenase: Idh (113554394), 113555005.
  Isocitrate <=> cis-Aconitate. Isocitrate <=> cis-Aconitate + H2O (R01900, EC 4.2.1.3). Catalysed by aconitate hydratase: 113548214, 113549640, 113550161, 113550487, 113553855.
  cis-Aconitate <=> Citrate. Citrate <=> cis-Aconitate + H2O (R01325, EC 4.2.1.3). Catalysed by aconitate hydratase: 113548214, 113549640, 113550161, 113550487, 113553855.
  Citrate <=> Acetyl-CoA. ATP + Citrate + CoA <=> ADP + Orthophosphate + Acetyl-CoA + Oxaloacetate (R00352, EC 2.3.3.8). Catalysed by ATP citrate (pro-S)-lyase: ATPCL (113557292).
  Oxaloacetate + Acetyl-CoA <=> Citrate. Citrate + CoA <=> Acetyl-CoA + H2O + Oxaloacetate (R00351, EC 2.3.3.1). Catalysed by citrate synthase: kdn (113560400).
  Isocitrate <=> Oxalosuccinate. Isocitrate + NADP+ <=> Oxalosuccinate + NADPH + H+ (R01899, EC 1.1.1.42). Catalysed by isocitrate dehydrogenase: Idh, 113555005.
  Oxalosuccinate <=> 2-Oxoglutarate. Oxalosuccinate <=> 2-Oxoglutarate + CO2 (R00268, EC 1.1.1.42). Catalysed by isocitrate dehydrogenase: Idh, 113555005.
  2-Oxoglutarate <=> L-Glutamate. L-Glutamate + NADP+ + H2O <=> 2-Oxoglutarate + Ammonia + NADPH + H+ (R00248, EC 1.4.1.3). Catalysed by glutamate dehydrogenase (NAD(P)+): Gdh (113551159).
  Glutaryl-CoA <=> Crotonoyl-CoA. Glutaryl-CoA + Electron-transferring flavoprotein <=> Crotonoyl-CoA + Reduced electron-transferring flavoprotein + CO2 (R02488, EC 1.3.8.6). Catalysed by glutaryl-CoA dehydrogenase: 113553269.
  L-2-Aminoadipate <=> 2-Oxoadipate. L-2-Aminoadipate + 2-Oxoglutarate <=> 2-Oxoadipate + L-Glutamate (R01939, EC 2.6.1.39). Catalysed by kynurenine/2-aminoadipate aminotransferase: 113548790.
  Glycine <=> L-Serine. 5,10-Methylenetetrahydrofolate + Glycine + H2O <=> Tetrahydrofolate + L-Serine (R00945, EC 2.1.2.1). Catalysed by glycine hydroxymethyltransferase: Shmt (113560371).
  Hydroxypyruvate <=> D-Glycerate. D-Glycerate + NAD+ <=> Hydroxypyruvate + NADH + H+ (R01388, EC 1.1.1.81). Catalysed by glyoxylate/hydroxypyruvate reductase: 113555888, 113555889.
  D-Glycerate <=> 2-Phospho-D-glycerate. D-Glycerate + ATP <=> 2-Phospho-D-glycerate + ADP (R08572, EC 2.7.1.165). Catalysed by glycerate 2-kinase: 113551318.
  2-Phospho-D-glycerate <=> Phosphoenolpyruvate. 2-Phospho-D-glycerate <=> Phosphoenolpyruvate + H2O (R00658, EC 4.2.1.11). Catalysed by enolase 1/2/3: 113551566, Eno (113555687), 113560254.
  5-Carboxy-2-pentenoyl-CoA <=> (3S)-3-Hydroxyadipyl-CoA. 5-Carboxy-2-pentenoyl-CoA + H2O <=> (3S)-3-Hydroxyadipyl-CoA (R06942, EC 4.2.1.17). Catalysed by enoyl-CoA hydratase: Echs1; enoyl-CoA hydratase / long-chain 3-hydroxyacyl-CoA dehydrogenase: Mtpalpha.
  (3S)-3-Hydroxyadipyl-CoA <=> 3-Oxoadipyl-CoA. (3S)-3-Hydroxyadipyl-CoA + NAD+ <=> 3-Oxoadipyl-CoA + NADH + H+ (R06941, EC 1.1.1.35). Catalysed by 3-hydroxyacyl-CoA dehydrogenase: 113553196.
  Oxaloacetate <=> L-Aspartate. L-Aspartate + 2-Oxoglutarate <=> Oxaloacetate + L-Glutamate (R00355, EC 2.6.1.1). Catalysed by aspartate aminotransferase, cytoplasmic: Got1 (113551443), 113553543, 113553943; aspartate aminotransferase, mitochondrial: Got2 (113559132).
  Pyruvate <=> L-Alanine. L-Alanine + 2-Oxoglutarate <=> Pyruvate + L-Glutamate (R00258, EC 2.6.1.2). Catalysed by alanine transaminase: 113559027.
  Acetate <=> Acetyl-CoA. ATP + Acetate + CoA <=> AMP + Diphosphate + Acetyl-CoA (R00235, EC 6.2.1.1). Catalysed by acetyl-CoA synthetase: AcCoAS (113555090).
  Formate + Tetrahydrofolate <=> 10-Formyltetrahydrofolate. Tetrahydrofolate + Formate + ATP <=> ADP + Orthophosphate + 10-Formyltetrahydrofolate (R00943, EC 6.3.4.3). Catalysed by methylenetetrahydrofolate dehydrogenase (NADP+) / methenyltetrahydrofolate cyclohydrolase / formyltetrahydrofolate synthetase: pug (113549729).
  10-Formyltetrahydrofolate <=> 5,10-Methenyltetrahydrofolate. 5,10-Methenyltetrahydrofolate + H2O <=> 10-Formyltetrahydrofolate + H+ (R01655, EC 3.5.4.9). Catalysed by methylenetetrahydrofolate dehydrogenase (NADP+) / methenyltetrahydrofolate cyclohydrolase / formyltetrahydrofolate synthetase: pug.
  5,10-Methenyltetrahydrofolate <=> 5,10-Methylenetetrahydrofolate. 5,10-Methylenetetrahydrofolate + NADP+ <=> 5,10-Methenyltetrahydrofolate + NADPH (R01220, EC 1.5.1.5). Catalysed by methylenetetrahydrofolate dehydrogenase (NADP+) / methenyltetrahydrofolate cyclohydrolase / formyltetrahydrofolate synthetase: pug.
  (2R)-3-Sulfolactate <=> 3-Sulfopyruvate. (2R)-3-Sulfolactate + NAD+ <=> 3-Sulfopyruvate + NADH + H+ (R07136, EC 1.1.1.37). Catalysed by malate dehydrogenase: 113549462, 113550394, Mdh1; malate dehydrogenase: Mdh2.
  3-Oxopropanoate <=> Acetyl-CoA. 3-Oxopropanoate + CoA + NAD+ <=> Acetyl-CoA + CO2 + NADH + H+ (R00705, EC 1.2.1.18, 1.2.1.27). Catalysed by malonate-semialdehyde dehydrogenase (acetylating) / methylmalonate-semialdehyde dehydrogenase: 113552719.
  3-Oxopropanoate <=> Acetyl-CoA. 3-Oxopropanoate + CoA + NADP+ <=> Acetyl-CoA + CO2 + NADPH + H+ (R00706, EC 1.2.1.18). Catalysed by malonate-semialdehyde dehydrogenase (acetylating) / methylmalonate-semialdehyde dehydrogenase: 113552719.
  D-Fructose 6-phosphate <=> D-Fructose 1,6-bisphosphate. ATP + D-Fructose 6-phosphate <=> ADP + D-Fructose 1,6-bisphosphate (R00756, EC 2.7.1.11). Catalysed by 6-phosphofructokinase 1: Pfk (113550129), 113558487.
  (S)-Malate <=> Pyruvate + CO2. (S)-Malate + NADP+ <=> Pyruvate + CO2 + NADPH + H+ (R00216, EC 1.1.1.40). Catalysed by malate dehydrogenase (oxaloacetate-decarboxylating)(NADP+): Men-b (113550596), 113552471.
  Sulfate <=> Adenylyl sulfate. ATP + Sulfate <=> Diphosphate + Adenylyl sulfate (R00529, EC 2.7.7.4). Catalysed by 3'-phosphoadenosine 5'-phosphosulfate synthase: Papss (113554838).
  Adenylyl sulfate <=> 3'-Phosphoadenylyl sulfate. ATP + Adenylyl sulfate <=> ADP + 3'-Phosphoadenylyl sulfate (R00509, EC 2.7.1.25). Catalysed by 3'-phosphoadenosine 5'-phosphosulfate synthase: Papss.
  Acetaldehyde <=> Acetate. Acetaldehyde + NAD+ + H2O <=> Acetate + NADH + H+ (R00710, EC 1.2.1.3). Catalysed by aldehyde dehydrogenase (NAD+): 113550107, Aldh (113555019), 113555703, Aldh-III (113561088); aldehyde dehydrogenase family 7 member A1: Aldh7A1 (113550006).
  Glycolate <=> Glyoxylate. Glycolate + NADP+ <=> Glyoxylate + NADPH + H+ (R00465, EC 1.1.1.79). Catalysed by glyoxylate/hydroxypyruvate reductase: 113555888, 113555889.
  Glycolate <=> Glyoxylate. Glycolate + Oxygen <=> Glyoxylate + Hydrogen peroxide (R00475, EC 1.1.3.15). Catalysed by (S)-2-hydroxy-acid oxidase: Hao (113551004).
  Succinate <=> Succinyl-CoA. ITP + Succinate + CoA <=> IDP + Orthophosphate + Succinyl-CoA (R00727, EC 6.2.1.4). Catalysed by succinyl-CoA synthetase alpha subunit: Scsalpha1 (113556612); succinyl-CoA synthetase beta subunit: ScsbetaG (113556623), ScsbetaA (113558987).
  Fumarate + Acetoacetate <=> 4-Fumarylacetoacetate. Acetoacetate + Fumarate <=> 4-Fumarylacetoacetate + H2O (R01364, EC 3.7.1.2). Catalysed by fumarylacetoacetase: Faa (113551644).
  Pyruvate <=> Phosphoenolpyruvate. ATP + Pyruvate <=> ADP + Phosphoenolpyruvate (R00200, EC 2.7.1.40). Catalysed by pyruvate kinase: 113549385, 113550718, 113559067, 113559072.
  Pyruvate <=> Acetyl-CoA. Pyruvate + CoA + NAD+ <=> Acetyl-CoA + CO2 + NADH + H+ (R00209, EC 1.2.1.104). Catalysed by pyruvate dehydrogenase E1 component subunit alpha: 113550401, 113557042; pyruvate dehydrogenase E1 component subunit beta: Pdhb (113554774); dihydrolipoyl dehydrogenase: 113550706; pyruvate dehydrogenase E2 component (dihydrolipoyllysine-residue acetyltransferase): muc (113552197), 113553647.
  Succinate semialdehyde <=> Succinate. Succinate semialdehyde + NAD+ + H2O <=> Succinate + NADH + H+ (R00713, EC 1.2.1.24). Catalysed by succinate-semialdehyde dehydrogenase: Ssadh (113556893).
  Oxaloacetate <=> Phosphoenolpyruvate. GTP + Oxaloacetate <=> GDP + Phosphoenolpyruvate + CO2 (R00431, EC 4.1.1.32). Catalysed by phosphoenolpyruvate carboxykinase (GTP): 113558901.
  Oxaloacetate <=> Phosphoenolpyruvate. ITP + Oxaloacetate <=> IDP + Phosphoenolpyruvate + CO2 (R00726, EC 4.1.1.32). Catalysed by phosphoenolpyruvate carboxykinase (GTP): 113558901.
  L-Glutamate <=> L-Glutamine. 2 L-Glutamate + NAD+ <=> L-Glutamine + 2-Oxoglutarate + NADH + H+ (R00093, EC 1.4.1.14). Catalysed by glutamate synthase (NADH): 113555018.
  L-Glutamate <=> 2-Oxoglutarate. L-Glutamate + NAD+ + H2O <=> 2-Oxoglutarate + Ammonia + NADH + H+ (R00243, EC 1.4.1.3). Catalysed by glutamate dehydrogenase (NAD(P)+): Gdh.
  2-Oxoglutarate <=> Succinyl-CoA. 2-Oxoglutarate + CoA + NAD+ <=> Succinyl-CoA + CO2 + NADH + H+ (R08549, EC 1.2.1.105). Catalysed by 2-oxoglutarate dehydrogenase E1 component: Nc73EF (113555153); dihydrolipoyl dehydrogenase: 113550706; 2-oxoglutarate dehydrogenase E2 component (dihydrolipoamide succinyltransferase): 113551909.
  L-Glutamate <=> 4-Aminobutanoate. L-Glutamate <=> 4-Aminobutanoate + CO2 (R00261, EC 4.1.1.15). Catalysed by glutamate decarboxylase: Gad1 (113555701).
  4-Aminobutanoate <=> Succinate semialdehyde. 4-Aminobutanoate + 2-Oxoglutarate <=> Succinate semialdehyde + L-Glutamate (R01648, EC 2.6.1.19). Catalysed by 4-aminobutyrate aminotransferase / (S)-3-amino-2-methylpropionate transaminase: Gabat (113551600).
  L-Glutamate <=> L-Glutamyl-tRNA(Glu). tRNA(Glu) + L-Glutamate + ATP <=> L-Glutamyl-tRNA(Glu) + Diphosphate + AMP (R05578, EC 6.1.1.17). Catalysed by glutamyl-tRNA synthetase: GluRS-m (113550443); bifunctional glutamyl/prolyl-tRNA synthetase: GluProRS (113555419).
  5-Aminolevulinate <=> Porphobilinogen. 2 5-Aminolevulinate <=> Porphobilinogen + 2 H2O (R00036, EC 4.2.1.24). Catalysed by porphobilinogen synthase: 113547876.
  Porphobilinogen <=> Hydroxymethylbilane. 4 Porphobilinogen + H2O <=> Hydroxymethylbilane + 4 Ammonia (R00084, EC 2.5.1.61). Catalysed by hydroxymethylbilane synthase: l(3)02640 (113554986).
  Hydroxymethylbilane <=> Uroporphyrinogen III. Hydroxymethylbilane <=> Uroporphyrinogen III + H2O (R03165, EC 4.2.1.75). Catalysed by uroporphyrinogen-III synthase: 113549516.
  Isocitrate <=> 2-Oxoglutarate. Isocitrate + NAD+ <=> 2-Oxoglutarate + CO2 + NADH + H+ (R00709, EC 1.1.1.41). Catalysed by isocitrate dehydrogenase (NAD+): Idh3g (113550198), Idh3b (113553915), Idh3a (113556116).
  3-Phospho-D-glycerate <=> 3-Phosphonooxypyruvate. 3-Phospho-D-glycerate + NAD+ <=> 3-Phosphonooxypyruvate + NADH + H+ (R01513, EC 1.1.1.95). Catalysed by D-3-phosphoglycerate dehydrogenase / 2-oxoglutarate reductase: 113561158.
  D-Ribose 5-phosphate <=> 5-Phospho-alpha-D-ribose 1-diphosphate. ATP + D-Ribose 5-phosphate <=> AMP + 5-Phospho-alpha-D-ribose 1-diphosphate (R01049, EC 2.7.6.1). Catalysed by ribose-phosphate pyrophosphokinase: Prps (113555606).
  L-2-Aminoadipate 6-semialdehyde <=> L-2-Aminoadipate. L-2-Aminoadipate 6-semialdehyde + NAD+ + H2O <=> L-2-Aminoadipate + NADH + H+ (R03102, EC 1.2.1.31). Catalysed by aldehyde dehydrogenase family 7 member A1: Aldh7A1.
  L-2-Aminoadipate 6-semialdehyde <=> L-2-Aminoadipate. L-2-Aminoadipate 6-semialdehyde + NADP+ + H2O <=> L-2-Aminoadipate + NADPH + H+ (R03103, EC 1.2.1.31). Catalysed by aldehyde dehydrogenase family 7 member A1: Aldh7A1.
  L-Serine <=> 5,10-Methylenetetrahydromethanopterin. L-Serine + 5,6,7,8-Tetrahydromethanopterin <=> 5,10-Methylenetetrahydromethanopterin + Glycine + H2O (R09099, EC 2.1.2.1). Catalysed by glycine hydroxymethyltransferase: Shmt.
  2-Phospho-D-glycerate <=> 3-Phospho-D-glycerate (R01518, EC 5.4.2.11). Catalysed by 2,3-bisphosphoglycerate-dependent phosphoglycerate mutase: 113550516, 113552262, 113556337.
  alpha-D-Glucose 6-phosphate <=> beta-D-Fructose 6-phosphate (R02740, EC 5.3.1.9). Catalysed by glucose-6-phosphate isomerase: Pgi.
  S-(Hydroxymethyl)glutathione <=> S-Formylglutathione. S-(Hydroxymethyl)glutathione + NAD+ <=> S-Formylglutathione + NADH + H+ (R06983, EC 1.1.1.284). Catalysed by S-(hydroxymethyl)glutathione dehydrogenase / alcohol dehydrogenase: Fdh (113559445).
  Xanthine <=> Urate. Xanthine + NAD+ + H2O <=> Urate + NADH + H+ (R02103, EC 1.17.1.4). Catalysed by xanthine dehydrogenase/oxidase: ry (113550991).
  Ammonia <=> L-Glutamine. ATP + L-Glutamate + Ammonia <=> ADP + Orthophosphate + L-Glutamine (R00253, EC 6.3.1.2). Catalysed by glutamine synthetase: Gs2 (113556457).
  3'-Phosphoadenylyl sulfate <=> Adenylyl sulfate. 3'-Phosphoadenylyl sulfate + H2O <=> Adenylyl sulfate + Orthophosphate (R00508, EC 3.1.3.7). Catalysed by 3'(2'), 5'-bisphosphate nucleotidase: 113556829; Golgi-resident PAP phosphatase: 113557157.
  Hydrogen sulfide <=> S-Sulfanylglutathione. Hydrogen sulfide + Glutathione + Quinone <=> S-Sulfanylglutathione + Hydroquinone (R11929, EC 1.8.5.8). Catalysed by eukaryotic sulfide quinone oxidoreductase: Sqor (113559336).
  S-Sulfanylglutathione <=> Sulfite. S-Sulfanylglutathione + Oxygen + H2O <=> Glutathione + Sulfite (R08678, EC 1.13.11.18). Catalysed by sulfur dioxygenase: 113548121, sprt (113552393).
  Methanethiol <=> Hydrogen sulfide. Methanethiol + Oxygen + H2O <=> Hydrogen sulfide + Formaldehyde + Hydrogen peroxide (R01851, EC 1.8.3.4). Catalysed by methanethiol oxidase: 113552696.
  D-Glucose 1-phosphate <=> UDP-glucose. UTP + D-Glucose 1-phosphate <=> Diphosphate + UDP-glucose (R00289, EC 2.7.7.9). Catalysed by UTP--glucose-1-phosphate uridylyltransferase: UGP (113549361).
  UDP-glucose <=> UDP-glucuronate. UDP-glucose + H2O + 2 NAD+ <=> UDP-glucuronate + 2 NADH + 2 H+ (R00286, EC 1.1.1.22). Catalysed by UDPglucose 6-dehydrogenase: sgl (113556280).
  O-Phospho-L-serine <=> L-Serine. O-Phospho-L-serine + H2O <=> L-Serine + Orthophosphate (R00582, EC 3.1.3.3). Catalysed by phosphoserine phosphatase: aay (113552920).
  Ethanol <=> Acetaldehyde. Ethanol + NADP+ <=> Acetaldehyde + NADPH + H+ (R00746, EC 1.1.1.2). Catalysed by alcohol dehydrogenase (NADP+): 113551133, 113551134.
  Ethanol <=> Acetaldehyde. Ethanol + NAD+ <=> Acetaldehyde + NADH + H+ (R00754, EC 1.1.1.1). Catalysed by S-(hydroxymethyl)glutathione dehydrogenase / alcohol dehydrogenase: Fdh.
  D-Fructose 1-phosphate <=> Glycerone phosphate. D-Fructose 1-phosphate <=> Glycerone phosphate + D-Glyceraldehyde (R02568, EC 4.1.2.13). Catalysed by fructose-bisphosphate aldolase, class I: Ald1.
  alpha-D-Glucose <=> beta-D-Glucose (R01602, EC 5.1.3.3). Catalysed by aldose 1-epimerase: 113556919.
  D-Glucono-1,5-lactone <=> D-Gluconic acid. D-Glucono-1,5-lactone + H2O <=> D-Gluconic acid (R01519, EC 3.1.1.17). Catalysed by gluconolactonase: 113556945, 113559902.
  beta-D-Glucose <=> beta-D-Glucose 6-phosphate. ATP + beta-D-Glucose <=> ADP + beta-D-Glucose 6-phosphate (R01600, EC 2.7.1.1). Catalysed by hexokinase: 113550015, 113555975, 113558811.
  alpha-D-Glucose <=> alpha-D-Glucose 6-phosphate. ATP + alpha-D-Glucose <=> ADP + alpha-D-Glucose 6-phosphate (R01786, EC 2.7.1.1). Catalysed by hexokinase: 113550015, 113555975, 113558811.
  D-Glucose 1-phosphate <=> alpha-D-Glucose 6-phosphate (R00959, EC 5.4.2.2). Catalysed by phosphoglucomutase: Pgm1 (113555127); phosphoglucomutase / phosphopentomutase: Pgm2a (113550016).
  Butanoyl-CoA <=> Crotonoyl-CoA. Butanoyl-CoA + FAD <=> FADH2 + Crotonoyl-CoA (R01175, EC 1.3.8.1). Catalysed by butyryl-CoA dehydrogenase: 113548102, Arc42 (113551422).
  Benzoyl phosphate <=> Benzoate. Benzoyl phosphate + H2O <=> Benzoate + Orthophosphate (R01421, EC 3.6.1.7). Catalysed by acylphosphatase: 113548822, 113557137.
  Pyridoxamine <=> Pyridoxal. Pyridoxamine + H2O + Oxygen <=> Pyridoxal + Ammonia + Hydrogen peroxide (R01710, EC 1.4.3.5). Catalysed by pyridoxamine 5'-phosphate oxidase: 113552639, 113557409.
  Pyridoxine <=> Pyridoxal. Pyridoxine + Oxygen <=> Pyridoxal + Hydrogen peroxide (R01711, EC 1.4.3.5). Catalysed by pyridoxamine 5'-phosphate oxidase: 113552639, 113557409.
  L-Threonine <=> Glycine. L-Threonine <=> Glycine + Acetaldehyde (R00751, EC 4.1.2.48). Catalysed by threonine aldolase: 113548468, 113561203.
  epsilon-Caprolactone <=> 6-Hydroxyhexanoic acid. epsilon-Caprolactone + H2O <=> 6-Hydroxyhexanoic acid (R03751, EC 3.1.1.17). Catalysed by gluconolactonase: 113556945, 113559902.
  6-Hydroxyhexanoic acid <=> Adipate semialdehyde. 6-Hydroxyhexanoic acid + NADP+ <=> Adipate semialdehyde + NADPH + H+ (R05231, EC 1.1.1.2). Catalysed by alcohol dehydrogenase (NADP+): 113551133, 113551134.
  3-Hydroxy-3-(4-methylpent-3-en-1-yl)glutaryl-CoA <=> 7-Methyl-3-oxo-6-octenoyl-CoA. 3-Hydroxy-3-(4-methylpent-3-en-1-yl)glutaryl-CoA <=> 7-Methyl-3-oxo-6-octenoyl-CoA + Acetate (R08090, EC 4.1.3.4). Catalysed by hydroxymethylglutaryl-CoA lyase: 113551637.
  3-Hydroxy-5-methylhex-4-enoyl-CoA <=> 5-Methyl-3-oxo-4-hexenoyl-CoA. 3-Hydroxy-5-methylhex-4-enoyl-CoA + NAD+ <=> 5-Methyl-3-oxo-4-hexenoyl-CoA + NADH + H+ (R08094, EC 1.1.1.35). Catalysed by 3-hydroxyacyl-CoA dehydrogenase: 113553196.
  O-Phospho-L-serine <=> 3-Phosphonooxypyruvate. O-Phospho-L-serine + 2-Oxoglutarate <=> 3-Phosphonooxypyruvate + L-Glutamate (R04173, EC 2.6.1.52). Catalysed by phosphoserine aminotransferase: 113560764.
  Chloroacetaldehyde <=> Chloroacetic acid. Chloroacetaldehyde + NAD+ + H2O <=> Chloroacetic acid + NADH + H+ (R05286, EC 1.2.1.3). Catalysed by aldehyde dehydrogenase (NAD+): 113550107, Aldh, 113555703, Aldh-III.
  trans-3-Chloro-2-propene-1-ol <=> trans-3-Chloroallyl aldehyde. trans-3-Chloro-2-propene-1-ol + NAD+ <=> trans-3-Chloroallyl aldehyde + NADH + H+ (R05233, EC 1.1.1.1). Catalysed by S-(hydroxymethyl)glutathione dehydrogenase / alcohol dehydrogenase: Fdh.
  trans-3-Chloroallyl aldehyde <=> trans-3-Chloroacrylic acid. trans-3-Chloroallyl aldehyde + H2O <=> trans-3-Chloroacrylic acid + 2 H+ (R05237, EC 1.2.1.3). Catalysed by aldehyde dehydrogenase (NAD+): 113550107, Aldh, 113555703, Aldh-III.
  cis-3-Chloro-2-propene-1-ol <=> cis-3-Chloroallyl aldehyde. cis-3-Chloro-2-propene-1-ol + NAD+ <=> cis-3-Chloroallyl aldehyde + NADH + H+ (R05234, EC 1.1.1.1). Catalysed by S-(hydroxymethyl)glutathione dehydrogenase / alcohol dehydrogenase: Fdh.
  cis-3-Chloroallyl aldehyde <=> cis-3-Chloroacrylic acid. cis-3-Chloroallyl aldehyde + H2O <=> cis-3-Chloroacrylic acid + 2 H+ (R05238, EC 1.2.1.3). Catalysed by aldehyde dehydrogenase (NAD+): 113550107, Aldh, 113555703, Aldh-III.
  1-Hydroxymethylnaphthalene <=> 1-Naphthaldehyde. 1-Hydroxymethylnaphthalene + NAD+ <=> 1-Naphthaldehyde + NADH + H+ (R06917, EC 1.1.1.1). Catalysed by S-(hydroxymethyl)glutathione dehydrogenase / alcohol dehydrogenase: Fdh.
  (2-Naphthyl)methanol <=> 2-Naphthaldehyde. (2-Naphthyl)methanol + NAD+ <=> 2-Naphthaldehyde + NADH + H+ (R06927, EC 1.1.1.1). Catalysed by S-(hydroxymethyl)glutathione dehydrogenase / alcohol dehydrogenase: Fdh.

## Other genes on the map
  Amacr (113555011): alpha-methylacyl-CoA racemase isoform X1 [K01796; EC 5.1.99.4]

## Modules complete in this genome
  Pentose phosphate pathway (Pentose phosphate cycle) (M00004)
  Pentose phosphate pathway, oxidative phase, glucose-6P => ribulose-5P (M00006)
  Pentose phosphate pathway, non-oxidative phase, fructose-6P => ribose-5P (M00007)
